One subsystem of Path2Models BMID000000140972, a genome-scale metabolic model of Cupriavidus necator (strain ATCC 43291 / DSM 13513 / N-1): 20 reactions and 53 genes.
The model assigns no subsystems; reactions are grouped by the KEGG pathway of their KEGG reaction, so a group may be only a fragment of its pathway. Arrows are two-way because the pipeline did not curate directions.

reaction | equation | compartment | EC | gene rule | PMID
D-glucose-6-phosphate:NADP+ 1-oxidoreductase | H(+) + 6-O-phosphono-D-glucono-1,5-lactone + NADPH ⇌ NADP(+) + beta-D-glucose 6-phosphate(2-) | intracellular | 1.1.1.49 | zwf [CNE_1c03290] or zwf [CNE_2c15000] or zwf [CNE_2c24760] or MetaCyc_GH0Z_329_MONOMER or MetaCyc_GH0Z_5189_MONOMER or MetaCyc_GH0Z_6155_MONOMER | -
Isocitrate:NADP+ oxidoreductase (decarboxylating) | CO(2) + 2-oxoglutarate + NADPH ⇌ NADP(+) + isocitrate(3-) | intracellular | 1.1.1.42 | icd [CNE_1c30120] or CNE_RS27320 [CNE_2c18920] or CNE_RS22860 [CNE_2c09750] | -
glutathione:NADP+ oxidoreductase | H(+) + glutathione disulfide(2-) + NADPH ⇌ NADP(+) + 2 glutathione | intracellular | 1.6.4.2, 1.8.1.7 | CNE_RS17985 [CNE_1c36770] or MetaCyc_GH0Z_3677_MONOMER | -
glutathione:hydrogen-peroxide oxidoreductase | hydrogen peroxide + 2 glutathione ⇌ glutathione disulfide(2-) + 2 H2O | intracellular | 1.11.1.9 | CNE_RS00305 [CNE_1c00610] or CNE_RS14920 [CNE_1c30580] or MetaCyc_GH0Z_61_MONOMER or MetaCyc_GH0Z_3058_MONOMER | -
glutathione:lipid-hydroperoxide oxidoreductase | lipid + glutathione disulfide(2-) + 2 H2O ⇌ alkyl hydroperoxide + 2 glutathione | intracellular | 1.11.1.12 | MetaCyc_GH0Z_3058_MONOMER | -
gamma-L-glutamyl-L-cysteine:glycine ligase (ADP-forming) | H(+) + glutathione + ADP + phosphate ⇌ glycine + ATP + L-gamma-glutamyl-L-cysteinate(1-) | intracellular | 6.3.2.3 | gshB [CNE_1c03390] or MetaCyc_GH0Z_339_MONOMER | -
L-glutamate:L-cysteine gamma-ligase (ADP-forming) | H(+) + L-gamma-glutamyl-L-cysteinate(1-) + ADP + phosphate ⇌ ATP + L-cysteine zwitterion + L-glutamate | intracellular | 6.3.2.2 | gshA [CNE_1c03380] or MetaCyc_GH0Z_338_MONOMER | -
L-cysteinylglycine dipeptidase | H2O + L-cysteinylglycine ⇌ glycine + L-cysteine zwitterion | intracellular | 3.4.11.1, 3.4.11.2, 3.4.11.23, 3.4.13.-, 3.4.13.18, 3.4.13.3 | pepN [CNE_1c09430] or CNE_RS14330 [CNE_1c29400] or MetaCyc_GH0Z_943_MONOMER | -
R04951 | H2O + R-S-Cysteinylglycine ⇌ S-alkyl-L-cysteine + glycine | intracellular | 3.4.11.1, 3.4.11.2, 3.4.11.23, 3.4.13.- | pepN [CNE_1c09430] or CNE_RS14330 [CNE_1c29400] | -
(5-Glutamyl)-peptide:amino-acid 5-glutamyltransferase | H2O + R-S-Glutathione ⇌ H(+) + R-S-Cysteinylglycine + L-glutamate | intracellular | 2.3.2.2 | CNE_RS03875 [CNE_1c07960] or ggt [CNE_1c10420] or ggt [CNE_1c26700] or CNE_RS22715 [CNE_2c09440] or CNE_RS27760 [CNE_2c19840] | -
glutathione gamma-glutamylaminopeptidase | H2O + glutathione ⇌ L-cysteinylglycine + L-glutamate | intracellular | 2.3.2.2, 3.4.11.4, 3.4.19.13 | CNE_RS03875 [CNE_1c07960] or ggt [CNE_1c10420] or ggt [CNE_1c26700] or CNE_RS22715 [CNE_2c09440] or CNE_RS27760 [CNE_2c19840] | -
glutathione:L-amino-acid 5-glutamyltransferase | H(+) + an L-amino acid + glutathione ⇌ 5-L-glutamyl amino acid + L-cysteinylglycine | intracellular | 2.3.2.2 | CNE_RS03875 [CNE_1c07960] or ggt [CNE_1c10420] or ggt [CNE_1c26700] or CNE_RS22715 [CNE_2c09440] or CNE_RS27760 [CNE_2c19840] or MetaCyc_GH0Z_796_MONOMER or MetaCyc_GH0Z_1042_MONOMER or MetaCyc_GH0Z_2670_MONOMER or MetaCyc_GH0Z_4637_MONOMER or MetaCyc_GH0Z_5669_MONOMER | -
(5-L-Glutamyl)-L-amino-acid 5-glutamyltransferase (cyclizing) | H(+) + an L-amino acid + 5-oxo-L-prolinate ⇌ 5-L-glutamyl amino acid | intracellular | 2.3.2.4 | - | -
5-oxo-L-proline amidohydrolase (ATP-hydrolysing) | 2 H2O + ATP + 5-oxo-L-prolinate ⇌ H(+) + ADP + L-glutamate + phosphate | intracellular | 3.5.2.9 | MetaCyc_GH0Z_7005_MONOMER | -
RX:glutathione R-transferase | hexyl group + R-S-Glutathione ⇌ glutathione + RX | intracellular | 2.5.1.18 | CNE_RS00075 [CNE_1c00150] or gstA [CNE_1c00630] or CNE_RS00830 [CNE_1c01670] or CNE_RS01205 [CNE_1c02410] or CNE_RS05025 [CNE_1c10330] or CNE_RS05085 [CNE_1c10470] or CNE_RS08110 [CNE_1c16650] or CNE_RS13445 [CNE_1c27600] or CNE_RS15040 [CNE_1c30820] or CNE_RS20630 [CNE_2c05160] or CNE_RS21580 [CNE_2c07110] or CNE_RS29860 [CNE_2c24160] or CNE_RS30650 [CNE_BB1p01000] or CNE_RS37765 [CNE_BB2p02330] | -
6-phospho-D-gluconate:NADP+ 2-oxidoreductase (decarboxylating) | CO(2) + D-ribulose 5-phosphate(2-) + NADPH ⇌ 6-phosphonatooxy-D-gluconate + NADP(+) | intracellular | 1.1.1.-, 1.1.1.44 | MetaCyc_GH0Z_7779_MONOMER or MetaCyc_GH0Z_7337_MONOMER or MetaCyc_GH0Z_7465_MONOMER | -
6-phospho-D-gluconate:NADP+ 2-oxidoreductase | H(+) + 6-phospho-2-dehydro-D-gluconate(3-) + NADPH ⇌ 6-phosphonatooxy-D-gluconate + NADP(+) | intracellular | 1.1.1.43 | MetaCyc_GH0Z_5441_MONOMER | -
S-adenosylmethioninamine:spermidine 3-aminopropyltransferase | H(+) + 5'-S-methyl-5'-thioadenosine + spermine(4+) ⇌ spermidine(3+) + S-adenosylmethioninaminium | intracellular | 2.5.1.16, 2.5.1.22 | CNE_RS12320 [CNE_1c25300] or CNE_RS35070 [CNE_BB1p10700] | -
S-adenosylmethioninamine:putrescine 3-aminopropyltransferase | H(+) + spermidine(3+) + 5'-S-methyl-5'-thioadenosine ⇌ putrescine + S-adenosylmethioninaminium | intracellular | 2.5.1.16 | CNE_RS12320 [CNE_1c25300] or CNE_RS35070 [CNE_BB1p10700] or MetaCyc_GH0Z_7224_MONOMER or MetaCyc_GH0Z_2526_MONOMER or MetaCyc_GH0Z_2530_MONOMER | -
S-adenosylmethioninamine:cadaverine 3-aminopropyltransferase | H(+) + 5'-S-methyl-5'-thioadenosine + aminopropylcadaverine ⇌ S-adenosylmethioninaminium + cadaverine | intracellular | 2.5.1.16 | CNE_RS12320 [CNE_1c25300] or CNE_RS35070 [CNE_BB1p10700] | -

Subsystem: Glutathione metabolism